Pathway: Aminoacyl-tRNA biosynthesis - Xenorhabdus nematophila AN6/1
KEGG pathway xnm00970
Organism: Xenorhabdus nematophila AN6/1 (Prokaryotes > Bacteria > Enterobacteria > Xenorhabdus)
The steps and any description are KEGG's general ones. This genome's genes are matched to them by orthology.
Class: Genetic Information Processing > Translation

Reactions:
L-Tyrosine => L-Tyrosyl-tRNA(Tyr). ATP + L-Tyrosine + tRNA(Tyr) <=> AMP + Diphosphate + L-Tyrosyl-tRNA(Tyr) (R02918, EC 6.1.1.1). Catalysed by tyrosyl-tRNA synthetase: tyrS (XNC2_1831).
L-Alanine => L-Alanyl-tRNA. ATP + L-Alanine + tRNA(Ala) <=> AMP + Diphosphate + L-Alanyl-tRNA (R03038, EC 6.1.1.7). Catalysed by alanyl-tRNA synthetase: alaS (XNC2_1237), XNC2_3900.
L-Arginine => L-Arginyl-tRNA(Arg). ATP + L-Arginine + tRNA(Arg) <=> AMP + Diphosphate + L-Arginyl-tRNA(Arg) (R03646, EC 6.1.1.19). Catalysed by arginyl-tRNA synthetase: argS (XNC2_2068).
L-Asparagine => L-Asparaginyl-tRNA(Asn). ATP + L-Asparagine + tRNA(Asn) <=> AMP + Diphosphate + L-Asparaginyl-tRNA(Asn) (R03648, EC 6.1.1.22). Catalysed by asparaginyl-tRNA synthetase: asnS (XNC2_1542).
L-Cysteine => L-Cysteinyl-tRNA(Cys). ATP + L-Cysteine + tRNA(Cys) <=> AMP + Diphosphate + L-Cysteinyl-tRNA(Cys) (R03650, EC 6.1.1.16). Catalysed by cysteinyl-tRNA synthetase: cysS (XNC2_0901).
L-Glutamine => Glutaminyl-tRNA. ATP + L-Glutamine + tRNA(Gln) <=> AMP + Diphosphate + Glutaminyl-tRNA (R03652, EC 6.1.1.18). Catalysed by glutaminyl-tRNA synthetase: glnS (XNC2_1322).
Glycine => Glycyl-tRNA(Gly). ATP + Glycine + tRNA(Gly) <=> AMP + Diphosphate + Glycyl-tRNA(Gly) (R03654, EC 6.1.1.14). Catalysed by glycyl-tRNA synthetase alpha chain: glyQ (XNC2_4347); glycyl-tRNA synthetase beta chain: glyS (XNC2_4346).
L-Histidine => L-Histidyl-tRNA(His). ATP + L-Histidine + tRNA(His) <=> AMP + Diphosphate + L-Histidyl-tRNA(His) (R03655, EC 6.1.1.21). Catalysed by histidyl-tRNA synthetase: hisS (XNC2_3193).
L-Isoleucine => L-Isoleucyl-tRNA(Ile). ATP + L-Isoleucine + tRNA(Ile) <=> AMP + Diphosphate + L-Isoleucyl-tRNA(Ile) (R03656, EC 6.1.1.5). Catalysed by isoleucyl-tRNA synthetase: ileS (XNC2_3642).
L-Leucine => L-Leucyl-tRNA. ATP + L-Leucine + tRNA(Leu) <=> AMP + Diphosphate + L-Leucyl-tRNA (R03657, EC 6.1.1.4). Catalysed by leucyl-tRNA synthetase: leuS (XNC2_1304).
L-Lysine => L-Lysyl-tRNA. ATP + L-Lysine + tRNA(Lys) <=> AMP + Diphosphate + L-Lysyl-tRNA (R03658, EC 6.1.1.6). Catalysed by lysyl-tRNA synthetase, class II: lysS (XNC2_1117).
L-Methionine => L-Methionyl-tRNA. ATP + L-Methionine + tRNA(Met) <=> AMP + Diphosphate + L-Methionyl-tRNA (R03659, EC 6.1.1.10). Catalysed by methionyl-tRNA synthetase: XNC2_0248, metG (XNC2_1458).
L-Methionyl-tRNA + 10-Formyltetrahydrofolate <=> Tetrahydrofolate + N-Formylmethionyl-tRNA (R03940, EC 2.1.2.9). Catalysed by methionyl-tRNA formyltransferase: fmt (XNC2_0345).
L-Phenylalanine => L-Phenylalanyl-tRNA(Phe). ATP + L-Phenylalanine + tRNA(Phe) <=> AMP + Diphosphate + L-Phenylalanyl-tRNA(Phe) (R03660, EC 6.1.1.20). Catalysed by phenylalanyl-tRNA synthetase alpha chain: pheS (XNC2_1775); phenylalanyl-tRNA synthetase beta chain: pheT (XNC2_1776).
L-Proline => L-Prolyl-tRNA(Pro). ATP + L-Proline + tRNA(Pro) <=> AMP + Diphosphate + L-Prolyl-tRNA(Pro) (R03661, EC 6.1.1.15). Catalysed by prolyl-tRNA synthetase: proS (XNC2_3839).
L-Serine => L-Seryl-tRNA(Ser). ATP + L-Serine + tRNA(Ser) <=> AMP + Diphosphate + L-Seryl-tRNA(Ser) (R03662, EC 6.1.1.11). Catalysed by seryl-tRNA synthetase: serS (XNC2_1509).
L-Threonine => L-Threonyl-tRNA(Thr). ATP + L-Threonine + tRNA(Thr) <=> AMP + Diphosphate + L-Threonyl-tRNA(Thr) (R03663, EC 6.1.1.3). Catalysed by threonyl-tRNA synthetase: thrS (XNC2_1771).
L-Tryptophan => L-Tryptophanyl-tRNA(Trp). ATP + L-Tryptophan + tRNA(Trp) <=> AMP + Diphosphate + L-Tryptophanyl-tRNA(Trp) (R03664, EC 6.1.1.2). Catalysed by tryptophanyl-tRNA synthetase: trpS (XNC2_0056).
L-Valine => L-Valyl-tRNA(Val). ATP + L-Valine + tRNA(Val) <=> AMP + Diphosphate + L-Valyl-tRNA(Val) (R03665, EC 6.1.1.9). Catalysed by valyl-tRNA synthetase: valS (XNC2_4109).
L-Aspartate => L-Aspartyl-tRNA(Asp). tRNA(Asp) + L-Aspartate + ATP <=> L-Aspartyl-tRNA(Asp) + Diphosphate + AMP (R05577, EC 6.1.1.12). Catalysed by aspartyl-tRNA synthetase: aspS (XNC2_2075).
L-Glutamate => L-Glutamyl-tRNA(Glu). tRNA(Glu) + L-Glutamate + ATP <=> L-Glutamyl-tRNA(Glu) + Diphosphate + AMP (R05578, EC 6.1.1.17). Catalysed by glutamyl-tRNA synthetase: gltX (XNC2_3084).
L-Serine => L-Seryl-tRNA(Sec). ATP + L-Serine + tRNA(Sec) <=> AMP + Diphosphate + L-Seryl-tRNA(Sec) (R08218, EC 6.1.1.11). Catalysed by seryl-tRNA synthetase: serS.

Other genes on the map:
XNC2_tRNA21: tRNA-Ala [K14218]
XNC2_tRNA50: tRNA-Ala [K14218]
XNC2_tRNA48: tRNA-Ala [K14218]
XNC2_tRNA37: tRNA-Ala [K14218]
XNC2_tRNA38: tRNA-Ala [K14218]
XNC2_tRNA23: tRNA-Arg [K14219]
XNC2_tRNA26: tRNA-Arg [K14219]
XNC2_tRNA24: tRNA-Arg [K14219]
XNC2_tRNA25: tRNA-Arg [K14219]
XNC2_tRNA39: tRNA-Arg [K14219]
XNC2_tRNA36: tRNA-Arg [K14219]
XNC2_tRNA11: tRNA-Arg [K14219]
XNC2_tRNA30: tRNA-Asn [K14220]
XNC2_tRNA73: tRNA-Asn [K14220]
XNC2_tRNA32: tRNA-Asn [K14220]
XNC2_tRNA31: tRNA-Asn [K14220]
XNC2_tRNA40: tRNA-Asp [K14221]
XNC2_tRNA9: tRNA-Asp [K14221]
XNC2_tRNA51: tRNA-Asp [K14221]
XNC2_tRNA66: tRNA-Cys [K14222]
XNC2_tRNA79: tRNA-Gln [K14223]
XNC2_tRNA76: tRNA-Gln [K14223]
XNC2_tRNA77: tRNA-Gln [K14223]
XNC2_tRNA1: tRNA-Glu [K14224]
XNC2_tRNA2: tRNA-Glu [K14224]
XNC2_tRNA27: tRNA-Glu [K14224]
XNC2_tRNA8: tRNA-Glu [K14224]
XNC2_tRNA15: tRNA-Gly [K14225]
XNC2_tRNA17: tRNA-Gly [K14225]
XNC2_tRNA65: tRNA-Gly [K14225]
XNC2_tRNA16: tRNA-Gly [K14225]
XNC2_tRNA6: tRNA-Gly [K14225]
XNC2_tRNA12: tRNA-His [K14226]
XNC2_tRNA20: tRNA-Ile [K14227]
XNC2_tRNA49: tRNA-Ile [K14227]
XNC2_tRNA47: tRNA-Ile [K14227]
XNC2_tRNA46: tRNA-Leu [K14228]
XNC2_tRNA52: tRNA-Leu [K14228]
XNC2_tRNA53: tRNA-Leu [K14228]
XNC2_tRNA13: tRNA-Leu [K14228]
XNC2_tRNA18: tRNA-Leu [K14228]
XNC2_tRNA75: tRNA-Leu [K14228]
XNC2_tRNA67: tRNA-Leu [K14228]
XNC2_tRNA28: tRNA-Lys [K14229]
XNC2_tRNA58: tRNA-Lys [K14229]
XNC2_tRNA29: tRNA-Lys [K14229]
XNC2_tRNA60: tRNA-Lys [K14229]
XNC2_tRNA59: tRNA-Lys [K14229]
XNC2_tRNA34: tRNA-Lys [K14229]
XNC2_tRNA74: tRNA-Met [K14230]
XNC2_tRNA78: tRNA-Met [K14230]
XNC2_tRNA43: tRNA-Met [K14230]
XNC2_tRNA42: tRNA-Met [K14230]
XNC2_tRNA41: tRNA-Met [K14230]
XNC2_tRNA19: tRNA-Met [K14230]
XNC2_tRNA44: tRNA-Met [K14230]
XNC2_tRNA35: tRNA-Phe [K14231]
XNC2_tRNA54: tRNA-Phe [K14231]
XNC2_tRNA62: tRNA-Pro [K14232]
XNC2_tRNA14: tRNA-Pro [K14232]
XNC2_tRNA45: tRNA-Pro [K14232]
XNC2_tRNA63: tRNA-Ser [K14233]
XNC2_tRNA70: tRNA-Ser [K14233]
XNC2_tRNA22: tRNA-Ser [K14233]
XNC2_tRNA68: tRNA-Ser [K14233]
XNC2_tRNA69: tRNA-Ser [K14233]
XNC2_tRNA7: tRNA-Thr [K14234]
XNC2_tRNA64: tRNA-Thr [K14234]
XNC2_tRNA3: tRNA-Thr [K14234]
XNC2_tRNA4: tRNA-Thr [K14234]
XNC2_tRNA10: tRNA-Trp [K14235]
XNC2_tRNA33: tRNA-Tyr [K14236]
XNC2_tRNA5: tRNA-Tyr [K14236]
XNC2_tRNA55: tRNA-Val [K14237]
XNC2_tRNA61: tRNA-Val [K14237]
XNC2_tRNA56: tRNA-Val [K14237]
XNC2_tRNA57: tRNA-Val [K14237]
XNC2_tRNA71: tRNA-Val [K14237]
XNC2_tRNA72: tRNA-Val [K14237]
